# Cardiolipin Biosynthesis CL(12:0/a-17:0/i-24:0/a-25:0) (SMP0192577)

Organism: Homo sapiens
Category: Metabolite Pathway / Metabolic

## Reactions among these elements
1. Dihydroxyacetone phosphate + NADH => Glycerol 3-phosphate + NAD; enzyme: Glycerol-3-phosphate dehydrogenase [NAD(+)], cytoplasmic (GPD1)
2. Lauroyl-CoA + Glycerol 3-phosphate => Coenzyme A + LysoPA(12:0/0:0); enzyme: Glycerol-3-phosphate acyltransferase (GPAM), glycerol-3-phosphate acyltransferase

## Proteins
Glycerol-3-phosphate dehydrogenase [NAD(+)], cytoplasmic (GPD1, P21695); 1-Acyl-sn-glycerol-3-phosphate acyltransferase epsilon (AGPAT5, Q9NUQ2); Phosphatidate cytidylyltransferase 2 (CDS2, O95674); CDP-diacylglycerol--glycerol-3-phosphate 3-phosphatidyltransferase, mitochondrial (PGS1, Q32NB8); Phosphatidylglycerophosphatase and protein-tyrosine phosphatase 1 (PTPMT1, Q8WUK0); Cardiolipin synthase (CRLS1, Q9UJA2); Glycerol-3-phosphate acyltransferase

## Genes in the diagram
GPAM

## Metabolites
Anteisoheptadecanoyl-CoA; CDP-DG(i-24:0/a-25:0); Coenzyme A; Cytidine monophosphate; Cytidine triphosphate; Dihydroxyacetone phosphate; Glycerol 3-phosphate; Hydrogen Ion; Lauroyl-CoA; LysoPA(12:0/0:0); NAD; NADH; PG(16:0/16:0); Phosphate; Pyrophosphate; Water

## Summary
Cardiolipin (CL) is an important component of the inner mitochondrial membrane where it constitutes about 20% of the total lipid composition. It is essential for the optimal function of numerous enzymes that are involved in mitochondrial energy metabolism (Wikipedia). Cardiolipin biosynthesis occurs mainly in the mitochondria, but there also exists an alternative synthesis route for CDP-diacylglycerol that takes place in the endoplasmic reticulum. This second route may supplement this pathway. All membrane-localized enzymes are coloured dark green in the image. First, dihydroxyacetone phosphate (or glycerone phosphate) from glycolysis is used by the cytosolic enzyme glycerol-3-phosphate dehydrogenase [NAD(+)] to synthesize sn-glycerol 3-phosphate. Second, the mitochondrial outer membrane enzyme glycerol-3-phosphate acyltransferase esterifies an acyl-group to the sn-1 position of sn-glycerol 3-phosphate to form 1-acyl-sn-glycerol 3-phosphate (lysophosphatidic acid or LPA). Third, the enzyme 1-acyl-sn-glycerol-3-phosphate acyltransferase converts LPA into phosphatidic acid (PA or 1,2-diacyl-sn-glycerol 3-phosphate) by esterifying an acyl-group to the sn-2 position of the glycerol backbone. PA is then transferred to the inner mitochondrial membrane to continue cardiolipin synthesis. Fourth, magnesium-dependent phosphatidate cytidylyltransferase catalyzes the conversion of PA into CDP-diacylglycerol. Fifth, CDP-diacylglycerol--glycerol-3-phosphate 3-phosphatidyltransferase synthesizes phosphatidylglycerophosphate (PGP). Sixth, phosphatidylglycerophosphatase and protein-tyrosine phosphatase dephosphorylates PGP to form phosphatidylglycerol (PG). Last, cardiolipin synthase catalyzes the synthesis of cardiolipin by transferring a phosphatidyl group from a second CDP-diacylglycerol to PG. It requires a divalent metal cation cofactor.

## References
PMID 16678169, PMID 21173190, PMID 22409430, PMID 18238778, PMID 16460752, PMID 24549054, PMID 7772607, PMID 14702039, PMID 17974005